One subsystem of 1496.3128.PATRIC.KEGGprot.bhi (csbl/cdifficile_diet_interactions), a genome-scale metabolic model of an organism or community that the file does not name: 18 reactions and 23 genes.
The model file names no subsystems; reactions are grouped by the subsystem or pathway that their identifiers have in BiGG, VMH, KEGG or MetaCyc, so a group may be only a fragment of its pathway.
Identifiers like alq:C7Y71_000395 are KEGG genes, often of other species, which seem to stand in for this genome's matching genes.

reaction | equation | compartment | EC | gene rule | PMID
L-Arogenate hydro-lyase (decarboxylating) | Pretyrosine + H+ → L-Phenylalanine + H2O + CO2 | cytosol | 4.2.1.51, 4.2.1.91 | alq:C7Y71_000395 or spt:SPA1000 or fva:FV113G1_16900 or dho:Dia5BBH33_14200 or lne:FZC33_18180 or cdc:CD196_1756 | -
Shikimate 5-Dehydrogenase | Shikimate + NADP ⇌ 3-Dehydroshikimate + NADPH + H+ | cytosol | 1.1.1.25, 1.1.1.282 | ptp:RCA23_c30470 or cdc:CD196_1757 or fpla:A4U99_01790 or cdc:CD196_2549 | -
3-DEHYDROQUINATE-DEHYDRATASE-RXN | 5-Dehydroquinate ⇌ H2O + 3-Dehydroshikimate | cytosol | 4.2.1.10 | cdc:CD196_2081 | -
shikimate:NAD+ 3-oxidoreductase | NAD + Shikimate ⇌ NADH + H+ + 3-Dehydroshikimate | cytosol | 1.1.1.-, 1.1.1.282 | cdc:CD196_2549 | -
L-arogenate:2-oxoglutarate aminotransferase | Oxaloacetate + Pretyrosine ⇌ L-Aspartate + Prephenate | cytosol | 2.6.1.57, 2.6.1.78 | cdc:CD196_2223 or mdv:C5Q96_00430 | -
Prephenate Dehydratase | Prephenate + H+ → Phenylpyruvate + H2O + CO2 | cytosol | 4.2.1.51, 4.2.1.91 | alq:C7Y71_000395 or spt:SPA1000 or fva:FV113G1_16900 or dho:Dia5BBH33_14200 or lne:FZC33_18180 or cdc:CD196_1756 | -
Prephenate Dehydrogenase | NAD + Prephenate → NADH + CO2 + p-hydroxyphenylpyruvate | cytosol | 1.3.1.12 | cdf:CD630_18390 | -
Dahpsyn-Rxn.N | H2O + Phosphoenolpyruvate + D-Erythrose4-phosphate → Phosphate + DAHP | cytosol | 2.5.1.54, 4.1.2.15 | cdc:CD196_1752 or cdc:CD196_1325 | -
3-Dehydroquinate-Synthase-Rxn.D | DAHP → 5-Dehydroquinate + Phosphate | cytosol | 4.2.3.4 | cdf:CD630_18330 | -
L-quinate:NADP+ 3-oxidoreductase | Quinate + NADP ⇌ NADPH + H+ + 5-Dehydroquinate | cytosol | 1.1.1.282 | cdc:CD196_2549 | -
L-Quinate:Nad+ 3-Oxidoreductase | Quinate + NAD ⇌ 5-Dehydroquinate + NADH + H+ | cytosol | 1.1.1.24, 1.1.1.282 | cdc:CD196_2549 | -
ATP:shikimate 3-phosphotransferase | ATP + Shikimate ⇌ 3-phosphoshikimate + ADP + H+ | cytosol | 2.7.1.71 | cdf:CD630_18380 | -
3-Phosphoshikimate 1-Carboxyvinyltransferase | Phosphoenolpyruvate + 3-phosphoshikimate → 5-O--1-Carboxyvinyl-3-phosphoshikimate + Phosphate | cytosol | 2.5.1.19 | cdc:CD196_1754 | -
Chorismate Synthase | 5-O--1-Carboxyvinyl-3-phosphoshikimate → Phosphate + Chorismate | cytosol | 4.2.3.5 | cdc:CD196_1755 | -
ANS | L-Glutamine + Chorismate → Anthranilate + Pyruvate + L-Glutamate + H+ | cytosol | 4.1.3.27 | sen:SACE_5354 or bba:Bd0234 | -
ANPRT | Anthranilate + PRPP → N-5-phosphoribosyl-anthranilate + PPi + H+ | cytosol | 2.4.2.18 | daa:AKL17_1428 | -
Chorismate Pyruvate-Lyase (Amino-Accepting; Anthranilate-Forming) | NH3 + Chorismate → H2O + Pyruvate + H+ + Anthranilate | cytosol | 4.1.3.27 | sen:SACE_5354 or bba:Bd0234 | -
Chorismate Mutase | Chorismate → Prephenate | cytosol | 5.4.99.5 | cdc:CD196_1756 | -

Subsystem: Phenylalanine, tyrosine and tryptophan biosynthesis